Pathway: Biosynthesis of cofactors - Flavobacterium dauae
KEGG pathway fda01240
Organism: Flavobacterium dauae (Prokaryotes > Bacteria > Bacteroidota > Flavobacterium)
Projected from a reference pathway through KEGG orthologs, so not all of it need apply to this organism.
Class: Pathway map

Heme biosynthesis, plants and bacteria, glutamate => heme (module M00121, complete in this genome)
Step 1: L-Glutamate => L-Glutamyl-tRNA(Glu). tRNA(Glu) + L-Glutamate + ATP <=> L-Glutamyl-tRNA(Glu) + Diphosphate + AMP (R05578, EC 6.1.1.17). Catalysed by glutamyl-tRNA synthetase: gltX (NU10_00180).
Step 2: L-Glutamyl-tRNA(Glu) => (S)-4-Amino-5-oxopentanoate. L-Glutamyl-tRNA(Glu) + NADPH + H+ <=> (S)-4-Amino-5-oxopentanoate + tRNA(Glu) + NADP+ (R04109, EC 1.2.1.70). Catalysed by glutamyl-tRNA reductase: hemA (NU10_10865).
Step 3: (S)-4-Amino-5-oxopentanoate => 5-Aminolevulinate. 5-Aminolevulinate <=> (S)-4-Amino-5-oxopentanoate (R02272, EC 5.4.3.8). Catalysed by glutamate-1-semialdehyde 2,1-aminomutase: hemL (NU10_01245).
Step 4: 5-Aminolevulinate => Porphobilinogen. 2 5-Aminolevulinate <=> Porphobilinogen + 2 H2O (R00036, EC 4.2.1.24). Catalysed by porphobilinogen synthase: hemB (NU10_10910).
Step 5: Porphobilinogen => Hydroxymethylbilane. 4 Porphobilinogen + H2O <=> Hydroxymethylbilane + 4 Ammonia (R00084, EC 2.5.1.61). Catalysed by hydroxymethylbilane synthase: hemC (NU10_10870).
Step 6: Hydroxymethylbilane => Uroporphyrinogen III. Hydroxymethylbilane <=> Uroporphyrinogen III + H2O (R03165, EC 4.2.1.75). Catalysed by uroporphyrinogen-III synthase: NU10_10385, NU10_10880.
Step 7: Uroporphyrinogen III => Coproporphyrinogen III. Uroporphyrinogen III <=> Coproporphyrinogen III + 4 CO2 (R03197, EC 4.1.1.37). Catalysed by uroporphyrinogen decarboxylase: hemE (NU10_10885).
Step 8: Coproporphyrinogen III => Protoporphyrinogen IX. Coproporphyrinogen III + Oxygen <=> Protoporphyrinogen IX + 2 CO2 + 2 H2O (R03220, EC 1.3.3.3). Catalysed by coproporphyrinogen III oxidase: hemF (NU10_10900).
Step 9: Protoporphyrinogen IX => Protoporphyrin. Protoporphyrinogen IX + 3 Acceptor <=> Protoporphyrin + 3 Reduced acceptor (R12605, EC 1.3.99.-). Catalysed by protoporphyrinogen IX oxidase: NU10_10850.
Step 10: Protoporphyrin => Heme. Protoporphyrin + Fe2+ <=> Heme + 2 H+ (R00310, EC 4.98.1.1). Catalysed by protoporphyrin/coproporphyrin ferrochelatase: hemH (NU10_10855).

Pyrimidine ribonucleotide biosynthesis, UMP => UDP/UTP,CDP/CTP (module M00052, complete in this genome)
Step 1: UMP <=> UDP. ATP + UMP <=> ADP + UDP (R00158, EC 2.7.4.22). Catalysed by uridylate kinase: pyrH (NU10_03660).
Step 2: UDP <=> UTP. ATP + UDP <=> ADP + UTP (R00156, EC 2.7.4.6). Catalysed by nucleoside-diphosphate kinase: NU10_08240.
Step 3: UTP => CTP. ATP + UTP + Ammonia <=> ADP + Orthophosphate + CTP (R00571, EC 6.3.4.2). Catalysed by CTP synthase: NU10_08950. Alternatively: ATP + UTP + L-Glutamine + H2O <=> ADP + Orthophosphate + CTP + L-Glutamate (R00573, EC 6.3.4.2). Catalysed by CTP synthase: NU10_08950.
Step 4: CTP <=> CDP. ATP + CDP <=> ADP + CTP (R00570, EC 2.7.4.6). Catalysed by nucleoside-diphosphate kinase: NU10_08240.

Coenzyme A biosynthesis, pantothenate => CoA (module M00120, complete in this genome)
Step 1: Pantothenate => D-4'-Phosphopantothenate. ATP + Pantothenate <=> ADP + D-4'-Phosphopantothenate (R03018, EC 2.7.1.33). Catalysed by type III pantothenate kinase: NU10_03990.
Step 2: D-4'-Phosphopantothenate => (R)-4'-Phosphopantothenoyl-L-cysteine. CTP + D-4'-Phosphopantothenate + L-Cysteine <=> CMP + Diphosphate + (R)-4'-Phosphopantothenoyl-L-cysteine (R04231, EC 6.3.2.5). Catalysed by phosphopantothenoylcysteine decarboxylase / phosphopantothenate---cysteine ligase: coaBC (NU10_03160).
Step 3: (R)-4'-Phosphopantothenoyl-L-cysteine => Pantetheine 4'-phosphate. (R)-4'-Phosphopantothenoyl-L-cysteine <=> Pantetheine 4'-phosphate + CO2 (R03269, EC 4.1.1.36). Catalysed by phosphopantothenoylcysteine decarboxylase / phosphopantothenate---cysteine ligase: coaBC.
Step 4: Pantetheine 4'-phosphate => Dephospho-CoA. ATP + Pantetheine 4'-phosphate <=> Diphosphate + Dephospho-CoA (R03035, EC 2.7.7.3). Catalysed by pantetheine-phosphate adenylyltransferase: coaD (NU10_05775).
Step 5: Dephospho-CoA => CoA. ATP + Dephospho-CoA <=> ADP + CoA (R00130, EC 2.7.1.24). Catalysed by dephospho-CoA kinase: coaE (NU10_06890).

Adenine ribonucleotide biosynthesis, IMP => ADP,ATP (module M00049, complete in this genome)
Step 1: IMP => N6-(1,2-Dicarboxyethyl)-AMP. GTP + IMP + L-Aspartate <=> GDP + Orthophosphate + N6-(1,2-Dicarboxyethyl)-AMP (R01135, EC 6.3.4.4). Catalysed by adenylosuccinate synthase: NU10_08610.
Step 2: N6-(1,2-Dicarboxyethyl)-AMP => AMP. N6-(1,2-Dicarboxyethyl)-AMP <=> Fumarate + AMP (R01083, EC 4.3.2.2). Catalysed by adenylosuccinate lyase: purB (NU10_05825).
Step 3: AMP => ADP. ATP + AMP <=> 2 ADP (R00127, EC 2.7.4.3). Catalysed by adenylate kinase: NU10_11855.
Step 4: ADP => ATP. ATP + NDP <=> ADP + Nucleoside triphosphate (R00331, EC 2.7.4.6). Catalysed by nucleoside-diphosphate kinase: NU10_08240.

Lipoic acid biosynthesis, plants and bacteria, octanoyl-ACP => dihydrolipoyl-E2/H (module M00881, complete in this genome)
Step 1: Octanoyl-[acp] => [Lipoyl-carrier protein E2]-N6-octanoyl-L-lysine. Octanoyl-[acp] + Lipoyl-carrier protein E2 <=> [Lipoyl-carrier protein E2]-N6-octanoyl-L-lysine + Acyl-carrier protein (R12427, EC 2.3.1.181). Catalysed by lipoyl(octanoyl) transferase: lipB (NU10_12305).
Step 2: [Lipoyl-carrier protein E2]-N6-octanoyl-L-lysine => Enzyme N6-(dihydrolipoyl)lysine. [Lipoyl-carrier protein E2]-N6-octanoyl-L-lysine + [Fe-S] cluster scaffold protein carrying a [4Fe-4S]2+ cluster + 2 S-Adenosyl-L-methionine + 2 Reduced [2Fe-2S] ferredoxin + 8 H+ <=> Enzyme N6-(dihydrolipoyl)lysine + [Fe-S] cluster scaffold protein + 2 Hydrogen sulfide + 4 Fe2+ + 2 L-Methionine + 2 5'-Deoxyadenosine + 2 Oxidized [2Fe-2S] ferredoxin (R12423, EC 2.8.1.8). Catalysed by lipoyl synthase: lipA (NU10_03835).
Step 3: From the substrate of step 1: Octanoyl-[acp] => [Glycine cleavage system H]-N6-octanoyl-L-lysine. Octanoyl-[acp] + Glycine cleavage system H <=> [Glycine cleavage system H]-N6-octanoyl-L-lysine + Acyl-carrier protein (R12428, EC 2.3.1.181). Catalysed by lipoyl(octanoyl) transferase: lipB.
Step 4: [Glycine cleavage system H]-N6-octanoyl-L-lysine => Dihydrolipoylprotein. [Glycine cleavage system H]-N6-octanoyl-L-lysine + [Fe-S] cluster scaffold protein carrying a [4Fe-4S]2+ cluster + 2 S-Adenosyl-L-methionine + 2 Reduced [2Fe-2S] ferredoxin + 8 H+ <=> Dihydrolipoylprotein + [Fe-S] cluster scaffold protein + 2 Hydrogen sulfide + 4 Fe2+ + 2 L-Methionine + 2 5'-Deoxyadenosine + 2 Oxidized [2Fe-2S] ferredoxin (R12424, EC 2.8.1.8). Catalysed by lipoyl synthase: lipA.

Riboflavin biosynthesis, plants and bacteria, GTP => riboflavin/FMN/FAD (module M00125, partly present)
Step 1: GTP => 2,5-Diamino-6-(5-phospho-D-ribosylamino)pyrimidin-4(3H)-one. GTP + 4 H2O <=> Formate + 2,5-Diamino-6-(5-phospho-D-ribosylamino)pyrimidin-4(3H)-one + 2 Orthophosphate (R00425, EC 3.5.4.25). Catalysed by 3,4-dihydroxy 2-butanone 4-phosphate synthase / GTP cyclohydrolase II: ribB (NU10_06615).
Step 2: 2,5-Diamino-6-(5-phospho-D-ribosylamino)pyrimidin-4(3H)-one => 5-Amino-6-(5'-phosphoribosylamino)uracil. 2,5-Diamino-6-(5-phospho-D-ribosylamino)pyrimidin-4(3H)-one + H2O <=> 5-Amino-6-(5'-phosphoribosylamino)uracil + Ammonia (R03459, EC 3.5.4.26). Catalysed by diaminohydroxyphosphoribosylaminopyrimidine deaminase / 5-amino-6-(5-phosphoribosylamino)uracil reductase: ribD (NU10_04275).
Step 3: 5-Amino-6-(5'-phosphoribosylamino)uracil => 5-Amino-6-(5'-phospho-D-ribitylamino)uracil. 5-Amino-6-(5'-phospho-D-ribitylamino)uracil + NADP+ <=> 5-Amino-6-(5'-phosphoribosylamino)uracil + NADPH + H+ (R03458, EC 1.1.1.193). Catalysed by diaminohydroxyphosphoribosylaminopyrimidine deaminase / 5-amino-6-(5-phosphoribosylamino)uracil reductase: ribD.
Step 4: 5-Amino-6-(5'-phospho-D-ribitylamino)uracil => 5-Amino-6-(1-D-ribitylamino)uracil. Reaction R07280. No gene is listed for this step.
Step 5: New starting compound: D-Ribulose 5-phosphate => L-3,4-Dihydroxybutan-2-one 4-phosphate. D-Ribulose 5-phosphate <=> L-3,4-Dihydroxybutan-2-one 4-phosphate + Formate (R07281, EC 4.1.99.12). Catalysed by 3,4-dihydroxy 2-butanone 4-phosphate synthase / GTP cyclohydrolase II: ribB.
Step 6: 5-Amino-6-(1-D-ribitylamino)uracil + L-3,4-Dihydroxybutan-2-one 4-phosphate => 6,7-Dimethyl-8-(D-ribityl)lumazine. 5-Amino-6-(1-D-ribitylamino)uracil + L-3,4-Dihydroxybutan-2-one 4-phosphate <=> 6,7-Dimethyl-8-(D-ribityl)lumazine + 2 H2O + Orthophosphate (R04457, EC 2.5.1.78). Catalysed by 6,7-dimethyl-8-ribityllumazine synthase: ribH (NU10_04465).
Step 7: 6,7-Dimethyl-8-(D-ribityl)lumazine => Riboflavin. 2 6,7-Dimethyl-8-(D-ribityl)lumazine <=> Riboflavin + 5-Amino-6-(1-D-ribitylamino)uracil (R00066, EC 2.5.1.9). Catalysed by riboflavin synthase: NU10_10520.
Step 8: Riboflavin => FMN. ATP + Riboflavin <=> ADP + FMN (R00549, EC 2.7.1.26). Catalysed by riboflavin kinase / FMN adenylyltransferase: NU10_01190.
Step 9: FMN => FAD. ATP + FMN <=> Diphosphate + FAD (R00161, EC 2.7.7.2). Catalysed by riboflavin kinase / FMN adenylyltransferase: NU10_01190.

Tetrahydrofolate biosynthesis, GTP => THF (module M00126, partly present)
Step 1: GTP => Formamidopyrimidine nucleoside triphosphate. GTP + H2O <=> Formamidopyrimidine nucleoside triphosphate (R00428, EC 3.5.4.16). Catalysed by GTP cyclohydrolase IA: folE (NU10_06580), folE (NU10_09935).
Step 2: Formamidopyrimidine nucleoside triphosphate => 2,5-Diaminopyrimidine nucleoside triphosphate. Formamidopyrimidine nucleoside triphosphate + H2O <=> 2,5-Diaminopyrimidine nucleoside triphosphate + Formate (R05046, EC 3.5.4.16). Catalysed by GTP cyclohydrolase IA: folE.
Step 3: 2,5-Diaminopyrimidine nucleoside triphosphate <=> 2,5-Diamino-6-(5'-triphosphoryl-3',4'-trihydroxy-2'-oxopentyl)-amino-4-oxopyrimidine (R05048, EC 3.5.4.16). Catalysed by GTP cyclohydrolase IA: folE.
Step 4: 2,5-Diamino-6-(5'-triphosphoryl-3',4'-trihydroxy-2'-oxopentyl)-amino-4-oxopyrimidine => 7,8-Dihydroneopterin 3'-triphosphate. 7,8-Dihydroneopterin 3'-triphosphate + H2O <=> 2,5-Diamino-6-(5'-triphosphoryl-3',4'-trihydroxy-2'-oxopentyl)-amino-4-oxopyrimidine (R04639, EC 3.5.4.16). Catalysed by GTP cyclohydrolase IA: folE.
Step 5: 7,8-Dihydroneopterin 3'-triphosphate => Dihydroneopterin phosphate. Reaction R04638. No gene is listed for this step.
Step 6: Dihydroneopterin phosphate => 7,8-Dihydroneopterin. Reaction R04621. No gene is listed for this step.
  Alternative to steps 5-6: 7,8-Dihydroneopterin 3'-triphosphate => 7,8-Dihydroneopterin. 7,8-Dihydroneopterin 3'-triphosphate + 3 H2O <=> 7,8-Dihydroneopterin + 3 Orthophosphate (R04620, EC 3.1.3.1). Catalysed by alkaline phosphatase: NU10_07595.
Step 7: 7,8-Dihydroneopterin => 6-(Hydroxymethyl)-7,8-dihydropterin. 7,8-Dihydroneopterin <=> Glycolaldehyde + 6-(Hydroxymethyl)-7,8-dihydropterin (R03504, EC 4.1.2.25). Catalysed by 7,8-dihydroneopterin aldolase/epimerase/oxygenase: folB (NU10_00230).
Step 8: 6-(Hydroxymethyl)-7,8-dihydropterin => 6-Hydroxymethyl-7,8-dihydropterin diphosphate. Reaction R03503. No gene is listed for this step.
Step 9: From the product of step 7: 6-(Hydroxymethyl)-7,8-dihydropterin => Dihydropteroate. 6-(Hydroxymethyl)-7,8-dihydropterin + 4-Aminobenzoate <=> Dihydropteroate + H2O (R03066, EC 2.5.1.15). Catalysed by dihydropteroate synthase: folP (NU10_03825).
Step 10: From the product of step 8: 6-Hydroxymethyl-7,8-dihydropterin diphosphate => Dihydropteroate. 6-Hydroxymethyl-7,8-dihydropterin diphosphate + 4-Aminobenzoate <=> Diphosphate + Dihydropteroate (R03067, EC 2.5.1.15). Catalysed by dihydropteroate synthase: folP.
Step 11: Dihydropteroate => Dihydrofolate. ATP + Dihydropteroate + L-Glutamate <=> ADP + Orthophosphate + Dihydrofolate (R02237, EC 6.3.2.12, 6.3.2.17). Catalysed by dihydrofolate synthase / folylpolyglutamate synthase: NU10_04530.
Step 12: Dihydrofolate <=> Tetrahydrofolate. Tetrahydrofolate + NAD+ <=> Dihydrofolate + NADH + H+ (R00936, EC 1.5.1.3). Catalysed by dihydrofolate reductase: NU10_09370. Alternatively: Tetrahydrofolate + NADP+ <=> Dihydrofolate + NADPH + H+ (R00939, EC 1.5.1.3). Catalysed by dihydrofolate reductase: NU10_09370.

Menaquinone biosynthesis, chorismate (+ polyprenyl-PP) => menaquinol (module M00116, partly present)
Step 1: Chorismate <=> Isochorismate. Reaction R01717. No gene is listed for this step.
Step 2: Isochorismate => 2-Succinyl-5-enolpyruvyl-6-hydroxy-3-cyclohexene-1-carboxylate. Isochorismate + 2-Oxoglutarate <=> 2-Succinyl-5-enolpyruvyl-6-hydroxy-3-cyclohexene-1-carboxylate + CO2 (R08165, EC 2.2.1.9). Catalysed by 2-succinyl-5-enolpyruvyl-6-hydroxy-3-cyclohexene-1-carboxylate synthase: menD (NU10_05170).
Step 3: 2-Succinyl-5-enolpyruvyl-6-hydroxy-3-cyclohexene-1-carboxylate => (1R,6R)-6-Hydroxy-2-succinylcyclohexa-2,4-diene-1-carboxylate. Reaction R08166. No gene is listed for this step.
Step 4: (1R,6R)-6-Hydroxy-2-succinylcyclohexa-2,4-diene-1-carboxylate => 2-Succinylbenzoate. 2-Succinylbenzoate + H2O <=> (1R,6R)-6-Hydroxy-2-succinylcyclohexa-2,4-diene-1-carboxylate (R04031, EC 4.2.1.113). Catalysed by o-succinylbenzoate synthase: NU10_08980.
Step 5: 2-Succinylbenzoate => 2-Succinylbenzoyl-CoA. ATP + 2-Succinylbenzoate + CoA <=> AMP + Diphosphate + 2-Succinylbenzoyl-CoA (R04030, EC 6.2.1.26). Catalysed by o-succinylbenzoate---CoA ligase: NU10_05320.
Step 6: 2-Succinylbenzoyl-CoA => 1,4-Dihydroxy-2-naphthoyl-CoA. 2-Succinylbenzoyl-CoA <=> 1,4-Dihydroxy-2-naphthoyl-CoA + H2O (R07263, EC 4.1.3.36). Catalysed by naphthoate synthase: NU10_08535.
Step 7: 1,4-Dihydroxy-2-naphthoyl-CoA => 1,4-Dihydroxy-2-naphthoate. 1,4-Dihydroxy-2-naphthoyl-CoA + H2O <=> 1,4-Dihydroxy-2-naphthoate + CoA (R07262, EC 3.1.2.28). Catalysed by 1,4-dihydroxy-2-naphthoyl-CoA hydrolase: NU10_05140.
Step 8: 1,4-Dihydroxy-2-naphthoate + all-trans-Polyprenyl diphosphate => Demethylmenaquinol. all-trans-Polyprenyl diphosphate + 1,4-Dihydroxy-2-naphthoate <=> Demethylmenaquinol + Diphosphate + CO2 (R10757, EC 2.5.1.74). Catalysed by 1,4-dihydroxy-2-naphthoate polyprenyltransferase: menA (NU10_08995).
Step 9: Demethylmenaquinol => Menaquinol. Demethylmenaquinol + S-Adenosyl-L-methionine <=> Menaquinol + S-Adenosyl-L-homocysteine (R09736, EC 2.1.1.163). Catalysed by demethylmenaquinone methyltransferase / 2-methoxy-6-polyprenyl-1,4-benzoquinol methylase: ubiE (NU10_04270).

NAD biosynthesis, tryptophan => quinolinate => NAD (module M00912, partly present)
Step 1: L-Tryptophan => L-Formylkynurenine. L-Tryptophan + Oxygen <=> L-Formylkynurenine (R00678, EC 1.13.11.11). Catalysed by tryptophan 2,3-dioxygenase: NU10_01140.
Step 2: L-Formylkynurenine => L-Kynurenine. Reaction R01959. No gene is listed for this step.
Step 3: L-Kynurenine => 3-Hydroxy-L-kynurenine. L-Kynurenine + Oxygen + NADPH + H+ <=> 3-Hydroxy-L-kynurenine + NADP+ + H2O (R01960, EC 1.14.13.9). Catalysed by kynurenine 3-monooxygenase: NU10_09540.
Step 4: 3-Hydroxy-L-kynurenine => 3-Hydroxyanthranilate. 3-Hydroxy-L-kynurenine + H2O <=> 3-Hydroxyanthranilate + L-Alanine (R02668, EC 3.7.1.3). Catalysed by kynureninase: kynU (NU10_06150).
Step 5: 3-Hydroxyanthranilate => 2-Amino-3-carboxymuconate semialdehyde. 3-Hydroxyanthranilate + Oxygen <=> 2-Amino-3-carboxymuconate semialdehyde (R02665, EC 1.13.11.6). Catalysed by 3-hydroxyanthranilate 3,4-dioxygenase: NU10_00775.
Step 6: 2-Amino-3-carboxymuconate semialdehyde => Quinolinate. Quinolinate + H2O <=> 2-Amino-3-carboxymuconate semialdehyde (R04293). Non-enzymatic.
Step 7: Quinolinate => Nicotinate D-ribonucleotide. Nicotinate D-ribonucleotide + Diphosphate + CO2 <=> Quinolinate + 5-Phospho-alpha-D-ribose 1-diphosphate (R03348, EC 2.4.2.19). Catalysed by nicotinate-nucleotide pyrophosphorylase (carboxylating): nadC (NU10_03810).
Step 8: Nicotinate D-ribonucleotide => Deamino-NAD+. ATP + Nicotinate D-ribonucleotide <=> Diphosphate + Deamino-NAD+ (R03005, EC 2.7.7.18). Catalysed by nicotinate-nucleotide adenylyltransferase: nadD (NU10_13235).
Step 9: Deamino-NAD+ => NAD+. ATP + Deamino-NAD+ + Ammonia <=> AMP + Diphosphate + NAD+ (R00189, EC 6.3.1.5). Catalysed by NAD+ synthase: nadE (NU10_00645).

Thiamine biosynthesis, prokaryotes, AIR (+ DXP/tyrosine) => TMP/TPP (module M00127, partly present)
Step 1: Sulfur-carrier protein => Adenylyl-[sulfur-carrier protein]. Reaction R07459. No gene is listed for this step.
Step 2: Adenylyl-[sulfur-carrier protein] => Thiocarboxy-[sulfur-carrier protein]. Reaction R07461. No gene is listed for this step.
Step 3: New starting compound: L-Tyrosine => Iminoglycine. L-Tyrosine + S-Adenosyl-L-methionine + Reduced acceptor <=> Iminoglycine + 4-Cresol + 5'-Deoxyadenosine + L-Methionine + Acceptor (R10246, EC 4.1.99.19). Catalysed by 2-iminoacetate synthase: thiH (NU10_14015).
Step 4: 1-Deoxy-D-xylulose 5-phosphate + Iminoglycine + Thiocarboxy-[sulfur-carrier protein] => 2-[(2R,5Z)-2-Carboxy-4-methylthiazol-5(2H)-ylidene]ethyl phosphate. 1-Deoxy-D-xylulose 5-phosphate + Iminoglycine + Thiocarboxy-[sulfur-carrier protein] <=> 2-[(2R,5Z)-2-Carboxy-4-methylthiazol-5(2H)-ylidene]ethyl phosphate + Sulfur-carrier protein + 2 H2O (R10247, EC 2.8.1.10). Catalysed by thiazole synthase: NU10_14020.
Step 5: 2-[(2R,5Z)-2-Carboxy-4-methylthiazol-5(2H)-ylidene]ethyl phosphate => 2-(2-Carboxy-4-methylthiazol-5-yl)ethyl phosphate. Reaction R09977. No gene is listed for this step.
Step 6: New starting compound: Aminoimidazole ribotide => 4-Amino-2-methyl-5-(phosphooxymethyl)pyrimidine. Aminoimidazole ribotide + S-Adenosyl-L-methionine <=> 4-Amino-2-methyl-5-(phosphooxymethyl)pyrimidine + 5'-Deoxyadenosine + L-Methionine + Formate + CO (R03472, EC 4.1.99.17). Catalysed by phosphomethylpyrimidine synthase: thiC (NU10_14040).
Step 7: 4-Amino-2-methyl-5-(phosphooxymethyl)pyrimidine => 4-Amino-5-hydroxymethyl-2-methylpyrimidine diphosphate. ATP + 4-Amino-2-methyl-5-(phosphooxymethyl)pyrimidine <=> ADP + 4-Amino-5-hydroxymethyl-2-methylpyrimidine diphosphate (R04509, EC 2.7.4.7). Catalysed by hydroxymethylpyrimidine/phosphomethylpyrimidine kinase: NU10_14030.
Step 8: 4-Amino-5-hydroxymethyl-2-methylpyrimidine diphosphate + 2-(2-Carboxy-4-methylthiazol-5-yl)ethyl phosphate => Thiamin monophosphate. 4-Amino-5-hydroxymethyl-2-methylpyrimidine diphosphate + 2-(2-Carboxy-4-methylthiazol-5-yl)ethyl phosphate <=> Thiamin monophosphate + Diphosphate + CO2 (R10712, EC 2.5.1.3). Catalysed by thiamine-phosphate pyrophosphorylase: NU10_14025, NU10_14035.
Step 9: Thiamin monophosphate => Thiamin diphosphate. ATP + Thiamin monophosphate <=> ADP + Thiamin diphosphate (R00617, EC 2.7.4.16). Catalysed by thiamine-monophosphate kinase: thiL (NU10_10765).

De novo pyrimidine biosynthesis, glutamine (+ PRPP) => UMP (module M00051, partly present)
Step 1: L-Glutamine => Carbamoyl phosphate. 2 ATP + L-Glutamine + HCO3- + H2O <=> 2 ADP + Orthophosphate + L-Glutamate + Carbamoyl phosphate (R00575, EC 6.3.5.5). Catalysed by carbamoyl-phosphate synthase large subunit: carB (NU10_05920); carbamoyl-phosphate synthase small subunit: carA (NU10_11065).
Step 2: Carbamoyl phosphate => N-Carbamoyl-L-aspartate. Carbamoyl phosphate + L-Aspartate <=> Orthophosphate + N-Carbamoyl-L-aspartate (R01397, EC 2.1.3.2). Catalysed by aspartate carbamoyltransferase catalytic subunit: NU10_07130.
Step 3: N-Carbamoyl-L-aspartate => (S)-Dihydroorotate. (S)-Dihydroorotate + H2O <=> N-Carbamoyl-L-aspartate (R01993, EC 3.5.2.3). Catalysed by dihydroorotase: NU10_09025, NU10_10400.
Step 4: (S)-Dihydroorotate => Orotate. (S)-Dihydroorotate + Quinone <=> Orotate + Hydroquinone (R01868, EC 1.3.5.2). Catalysed by dihydroorotate dehydrogenase: NU10_04870.
Step 5: Orotate + 5-Phospho-alpha-D-ribose 1-diphosphate => Orotidine 5'-phosphate. Orotidine 5'-phosphate + Diphosphate <=> Orotate + 5-Phospho-alpha-D-ribose 1-diphosphate (R01870, EC 2.4.2.10). Catalysed by orotate phosphoribosyltransferase: pyrE (NU10_06500).
Step 6: Orotidine 5'-phosphate => UMP. Orotidine 5'-phosphate <=> UMP + CO2 (R00965, EC 4.1.1.23). Catalysed by orotidine-5'-phosphate decarboxylase: pyrF (NU10_07850).

Pimeloyl-ACP biosynthesis, BioC-BioH pathway, malonyl-ACP => pimeloyl-ACP (module M00572, partly present)
Step 1: Malonyl-[acyl-carrier protein] => Malonyl-[acp] methyl ester. Reaction R09543. No gene is listed for this step.
Step 2: Malonyl-[acp] methyl ester => 3-Ketoglutaryl-[acp] methyl ester. Malonyl-[acp] methyl ester + Malonyl-[acyl-carrier protein] <=> 3-Ketoglutaryl-[acp] methyl ester + CO2 + Acyl-carrier protein (R10115, EC 2.3.1.179, 2.3.1.41). Catalysed by 3-oxoacyl-[acyl-carrier-protein] synthase I: NU10_00030, NU10_00090, NU10_00105; 3-oxoacyl-[acyl-carrier-protein] synthase II: fabF (NU10_01460).
Step 3: 3-Ketoglutaryl-[acp] methyl ester => 3-Hydroxyglutaryl-[acp] methyl ester. 3-Ketoglutaryl-[acp] methyl ester + NADPH + H+ <=> 3-Hydroxyglutaryl-[acp] methyl ester + NADP+ (R10116, EC 1.1.1.100). Catalysed by 3-oxoacyl-[acyl-carrier protein] reductase: fabG (NU10_00025), fabG (NU10_05665).
Step 4: 3-Hydroxyglutaryl-[acp] methyl ester => Enoylglutaryl-[acp] methyl ester. 3-Hydroxyglutaryl-[acp] methyl ester <=> Enoylglutaryl-[acp] methyl ester + H2O (R10117, EC 4.2.1.59). Catalysed by 3-hydroxyacyl-[acyl-carrier-protein] dehydratase: NU10_00150.
Step 5: Enoylglutaryl-[acp] methyl ester => Glutaryl-[acp] methyl ester. Reaction R10118. No gene is listed for this step.
Step 6: Glutaryl-[acp] methyl ester => 3-Ketopimeloyl-[acp] methyl ester. Glutaryl-[acp] methyl ester + Malonyl-[acyl-carrier protein] <=> 3-Ketopimeloyl-[acp] methyl ester + CO2 + Acyl-carrier protein (R10119, EC 2.3.1.179, 2.3.1.41). Catalysed by 3-oxoacyl-[acyl-carrier-protein] synthase I: NU10_00030, NU10_00090, NU10_00105; 3-oxoacyl-[acyl-carrier-protein] synthase II: fabF.
Step 7: 3-Ketopimeloyl-[acp] methyl ester => 3-Hydroxypimeloyl-[acp] methyl ester. 3-Ketopimeloyl-[acp] methyl ester + NADPH + H+ <=> 3-Hydroxypimeloyl-[acp] methyl ester + NADP+ (R10120, EC 1.1.1.100). Catalysed by 3-oxoacyl-[acyl-carrier protein] reductase: fabG.
Step 8: 3-Hydroxypimeloyl-[acp] methyl ester => Enoylpimeloyl-[acp] methyl ester. 3-Hydroxypimeloyl-[acp] methyl ester <=> Enoylpimeloyl-[acp] methyl ester + H2O (R10121, EC 4.2.1.59). Catalysed by 3-hydroxyacyl-[acyl-carrier-protein] dehydratase: NU10_00150.
Step 9: Enoylpimeloyl-[acp] methyl ester => Pimeloyl-[acyl-carrier protein] methyl ester. Reaction R10122. No gene is listed for this step.
Step 10: Pimeloyl-[acyl-carrier protein] methyl ester => Pimeloyl-[acyl-carrier protein]. Reaction R09725. No gene is listed for this step.

Pantothenate biosynthesis, valine/L-aspartate => pantothenate (module M00119, partly present)
Step 1: L-Valine <=> 3-Methyl-2-oxobutanoic acid. L-Valine + 2-Oxoglutarate <=> 3-Methyl-2-oxobutanoic acid + L-Glutamate (R01214, EC 2.6.1.42). Catalysed by branched-chain amino acid aminotransferase: NU10_05520, NU10_09130.
Step 2: 3-Methyl-2-oxobutanoic acid => 2-Dehydropantoate. 5,10-Methylenetetrahydrofolate + 3-Methyl-2-oxobutanoic acid + H2O <=> Tetrahydrofolate + 2-Dehydropantoate (R01226, EC 2.1.2.11). Catalysed by 3-methyl-2-oxobutanoate hydroxymethyltransferase: panB (NU10_06060).
Step 3: 2-Dehydropantoate => (R)-Pantoate. Reaction R02472. No gene is listed for this step.
Step 4: New starting compound: L-Aspartate => beta-Alanine. L-Aspartate <=> beta-Alanine + CO2 (R00489, EC 4.1.1.11). Catalysed by aspartate 1-decarboxylase: NU10_00295.
Step 5: (R)-Pantoate + beta-Alanine => Pantothenate. ATP + (R)-Pantoate + beta-Alanine <=> AMP + Diphosphate + Pantothenate (R02473, EC 6.3.2.1). Catalysed by pantoate--beta-alanine ligase: panC (NU10_00300).

C1-unit interconversion, prokaryotes (module M00140, partly present)
Step 1: Tetrahydrofolate => 5,10-Methylenetetrahydrofolate. 5,10-Methylenetetrahydrofolate + Glycine + H2O <=> Tetrahydrofolate + L-Serine (R00945, EC 2.1.2.1). Catalysed by glycine hydroxymethyltransferase: glyA (NU10_06190).
Step 2: 5,10-Methylenetetrahydrofolate <=> 5,10-Methenyltetrahydrofolate. 5,10-Methylenetetrahydrofolate + NADP+ <=> 5,10-Methenyltetrahydrofolate + NADPH (R01220, EC 1.5.1.5). Catalysed by methylenetetrahydrofolate dehydrogenase (NADP+) / methenyltetrahydrofolate cyclohydrolase: NU10_09205.
Step 3: 5,10-Methenyltetrahydrofolate <=> 10-Formyltetrahydrofolate. 5,10-Methenyltetrahydrofolate + H2O <=> 10-Formyltetrahydrofolate + H+ (R01655, EC 3.5.4.9). Catalysed by methylenetetrahydrofolate dehydrogenase (NADP+) / methenyltetrahydrofolate cyclohydrolase: NU10_09205.
Step 4: 10-Formyltetrahydrofolate => Tetrahydrofolate. Reaction R00943. No gene is listed for this step.

Further reactions
  2-Methoxy-6-all-trans-polyprenyl-1,4-benzoquinol => 5-Methoxy-2-methyl-3-(all-trans-polyprenyl)benzene-1,4-diol. S-Adenosyl-L-methionine + 2-Methoxy-6-all-trans-polyprenyl-1,4-benzoquinol <=> S-Adenosyl-L-homocysteine + 5-Methoxy-2-methyl-3-(all-trans-polyprenyl)benzene-1,4-diol (R09737, EC 2.1.1.201). Catalysed by demethylmenaquinone methyltransferase / 2-methoxy-6-polyprenyl-1,4-benzoquinol methylase: ubiE.
  Cob(II)yrinate a,c diamide => Adenosyl cobyrinate a,c diamide. 2 ATP + 2 Cob(II)yrinate a,c diamide + [Reduced NADPH---hemoprotein reductase] <=> 2 Triphosphate + 2 Adenosyl cobyrinate a,c diamide + [Oxidized NADPH---hemoprotein reductase] (R12184, EC 2.5.1.17). Catalysed by cob(I)alamin adenosyltransferase: NU10_06355.
  Coproporphyrin III => Fe-coproporphyrin III. Fe-coproporphyrin III + 2 H+ <=> Coproporphyrin III + Fe2+ (R11329, EC 4.99.1.9). Catalysed by protoporphyrin/coproporphyrin ferrochelatase: hemH.
  D-Fructose 6-phosphate => D-Mannose 6-phosphate. D-Mannose 6-phosphate <=> D-Fructose 6-phosphate (R00772, EC 5.3.1.8). Catalysed by mannose-6-phosphate isomerase: NU10_04235.
  UDP-glucose => UDP-glucuronate. UDP-glucose + H2O + 2 NAD+ <=> UDP-glucuronate + 2 NADH + 2 H+ (R00286, EC 1.1.1.22). Catalysed by UDPglucose 6-dehydrogenase: NU10_04735.
  2-Oxo-3-hydroxy-4-phosphobutanoate <=> O-Phospho-4-hydroxy-L-threonine. O-Phospho-4-hydroxy-L-threonine + 2-Oxoglutarate <=> 2-Oxo-3-hydroxy-4-phosphobutanoate + L-Glutamate (R05085, EC 2.6.1.52). Catalysed by phosphoserine aminotransferase: serC (NU10_06810).
  3-Amino-2-oxopropyl phosphate => Pyridoxine phosphate. 3-Amino-2-oxopropyl phosphate + 1-Deoxy-D-xylulose 5-phosphate <=> Pyridoxine phosphate + Orthophosphate + 2 H2O (R05838, EC 2.6.99.2). Catalysed by pyridoxine 5-phosphate synthase: NU10_01960.
  Pyridoxine phosphate => Pyridoxal phosphate. Pyridoxine phosphate + Oxygen <=> Hydrogen peroxide + Pyridoxal phosphate (R00278, EC 1.4.3.5). Catalysed by pyridoxamine 5'-phosphate oxidase: pdxH (NU10_07145).
  Thiamin monophosphate => Thiamine. Thiamin monophosphate + H2O <=> Thiamine + Orthophosphate (R02135, EC 3.1.3.1). Catalysed by alkaline phosphatase: NU10_07595.
  Thiamine => Thiamin diphosphate. ATP + Thiamine <=> AMP + Thiamin diphosphate (R00619, EC 2.7.6.2). Catalysed by thiamine pyrophosphokinase: NU10_04595.
  Chorismate => 4-Amino-4-deoxychorismate. Chorismate + L-Glutamine <=> 4-Amino-4-deoxychorismate + L-Glutamate (R01716, EC 2.6.1.85). Catalysed by para-aminobenzoate synthetase component I: NU10_05805.
  Heme => Heme O. Heme + H2O + trans,trans-Farnesyl diphosphate <=> Heme O + Diphosphate (R07411, EC 2.5.1.141). Catalysed by heme o synthase: cyoE (NU10_09305).
  Heme O => Heme A. Heme O + H2O + 2 Acceptor <=> Heme A + 2 Reduced acceptor (R07412, EC 1.17.99.9). Catalysed by heme a synthase: NU10_06130.
  GTP => 7,8-Dihydroneopterin 3'-triphosphate. GTP + H2O <=> 7,8-Dihydroneopterin 3'-triphosphate + Formate (R00424, EC 3.5.4.16). Catalysed by GTP cyclohydrolase IA: folE.
  7,8-Dihydroneopterin 3'-triphosphate => 6-Pyruvoyltetrahydropterin. 7,8-Dihydroneopterin 3'-triphosphate <=> 6-Pyruvoyltetrahydropterin + Triphosphate (R04286, EC 4.2.3.12). Catalysed by 6-pyruvoyltetrahydropterin/6-carboxytetrahydropterin synthase: NU10_01205, NU10_04230.
  4-Methyl-5-(2-phosphooxyethyl)thiazole + 4-Amino-5-hydroxymethyl-2-methylpyrimidine diphosphate => Thiamin monophosphate. 4-Amino-5-hydroxymethyl-2-methylpyrimidine diphosphate + 4-Methyl-5-(2-phosphooxyethyl)thiazole <=> Diphosphate + Thiamin monophosphate (R03223, EC 2.5.1.3). Catalysed by thiamine-phosphate pyrophosphorylase: NU10_14025, NU10_14035.
  NAD+ => NADP+. ATP + NAD+ <=> ADP + NADP+ (R00104, EC 2.7.1.23). Catalysed by NAD+ kinase: NU10_01950.
  Dihydrofolate <=> Folate. Dihydrofolate + NAD+ <=> Folate + NADH + H+ (R02235, EC 1.5.1.3). Catalysed by dihydrofolate reductase: NU10_09370.
  Folate => Tetrahydrofolate. Tetrahydrofolate + 2 NAD+ <=> Folate + 2 NADH + 2 H+ (R00937, EC 1.5.1.3). Catalysed by dihydrofolate reductase: NU10_09370.
  Tetrahydrofolate <=> THF-L-glutamate. ATP + Tetrahydrofolate + L-Glutamate <=> ADP + Orthophosphate + THF-L-glutamate (R00942, EC 6.3.2.17). Catalysed by dihydrofolate synthase / folylpolyglutamate synthase: NU10_04530.
  Folate => Tetrahydrofolate. Tetrahydrofolate + 2 NADP+ <=> Folate + 2 NADPH + 2 H+ (R00940, EC 1.5.1.3). Catalysed by dihydrofolate reductase: NU10_09370.
  Dihydrofolate <=> Folate. Dihydrofolate + NADP+ <=> Folate + NADPH + H+ (R02236, EC 1.5.1.3). Catalysed by dihydrofolate reductase: NU10_09370.
  4-Amino-5-hydroxymethyl-2-methylpyrimidine => 4-Amino-2-methyl-5-(phosphooxymethyl)pyrimidine. ATP + 4-Amino-5-hydroxymethyl-2-methylpyrimidine <=> ADP + 4-Amino-2-methyl-5-(phosphooxymethyl)pyrimidine (R03471, EC 2.7.1.49). Catalysed by hydroxymethylpyrimidine/phosphomethylpyrimidine kinase: NU10_14030.
  Enzyme N6-(dihydrolipoyl)lysine <=> Enzyme N6-(lipoyl)lysine. Enzyme N6-(dihydrolipoyl)lysine + NAD+ <=> Enzyme N6-(lipoyl)lysine + NADH + H+ (R07618, EC 1.8.1.4). Catalysed by dihydrolipoyl dehydrogenase: lpdA (NU10_04670), lpdA (NU10_06510).
  L-Methionine => S-Adenosyl-L-methionine. Orthophosphate + Diphosphate + S-Adenosyl-L-methionine <=> ATP + L-Methionine + H2O (R00177, EC 2.5.1.6). Catalysed by S-adenosylmethionine synthetase: metK (NU10_05435).
  Cob(I)alamin => Cobamide coenzyme. ATP + Cob(I)alamin <=> Triphosphate + Cobamide coenzyme (R01492, EC 2.5.1.17). Catalysed by cob(I)alamin adenosyltransferase: NU10_06355.
  3-(4-Hydroxyphenyl)pyruvate => Homogentisate. 3-(4-Hydroxyphenyl)pyruvate + Oxygen <=> Homogentisate + CO2 (R02521, EC 1.13.11.27). Catalysed by 4-hydroxyphenylpyruvate dioxygenase: hppD (NU10_01130).
  L-Cysteine => [Enzyme]-S-sulfanylcysteine. [Enzyme]-cysteine + L-Cysteine <=> [Enzyme]-S-sulfanylcysteine + L-Alanine (R07460, EC 2.8.1.7). Catalysed by cysteine desulfurase: NU10_06960.
  7,8-Dihydrobiopterin => Tetrahydrobiopterin. Tetrahydrobiopterin + NADP+ <=> 7,8-Dihydrobiopterin + NADPH + H+ (R11765, EC 1.5.1.3). Catalysed by dihydrofolate reductase: NU10_09370.
  THF-polyglutamate <=> THF-polyglutamate. ATP + THF-polyglutamate(n) + L-Glutamate <=> ADP + Orthophosphate + THF-polyglutamate(n+1) (R04241, EC 6.3.2.17). Catalysed by dihydrofolate synthase / folylpolyglutamate synthase: NU10_04530.

Modules complete in this genome
  Adenine ribonucleotide biosynthesis, IMP => ADP,ATP (M00049)
  Pyrimidine ribonucleotide biosynthesis, UMP => UDP/UTP,CDP/CTP (M00052)
  Coenzyme A biosynthesis, pantothenate => CoA (M00120)
  Heme biosynthesis, plants and bacteria, glutamate => heme (M00121)
  Lipoic acid biosynthesis, plants and bacteria, octanoyl-ACP => dihydrolipoyl-E2/H (M00881)
